Porphyrin and chlorophyll metabolism in Saccharomyces cerevisiae S288C
Subsystem of The Consensus Genome-Scale Metabolic Model of Yeast (hongzhonglu/digital_cell_course), a genome-scale metabolic model of Saccharomyces cerevisiae S288C. It holds 11 reactions and 13 genes.

1. 5-aminolevulinate synthase (r_0081), EC 2.3.1.37
   H+ + L-glycine + succinyl-CoA => 5-aminolevulinate + CO2 + CoA  (mitochondrion)
   Genes: HEM1

2. porphobilinogen synthase (r_0935), EC 4.2.1.24
   2 5-aminolevulinate => H+ + 2 H2O + porphobilinogen  (cytoplasm)
   Genes: HEM2

3. hydroxymethylbilane synthase (r_0557), EC 2.5.1.61
   H2O + 4 porphobilinogen => 4 ammonium + preuroporphyrinogen  (cytoplasm)
   Genes: HEM3

4. uroporphyrinogen-III synthase (r_1083), EC 4.2.1.75
   preuroporphyrinogen => H2O + uroporphyrinogen III  (cytoplasm)
   Genes: HEM4

5. uroporphyrinogen decarboxylase (uroporphyrinogen III) (r_1081), EC 4.1.1.37
   4 H+ + uroporphyrinogen III => 4 CO2 + coproporphyrinogen III  (cytoplasm)
   Genes: HEM12

6. coproporphyrinogen oxidase (O2 required) (r_0304), EC 1.3.3.3
   coproporphyrinogen III + 2 H+ + oxygen => 2 CO2 + 2 H2O + protoporphyrinogen  (cytoplasm)
   Genes: HEM13

7. protoporphyrinogen oxidase (r_0942), EC 1.3.3.4
   3 oxygen + 2 protoporphyrinogen => 6 H2O + 2 protoporphyrin  (mitochondrion)
   Genes: HEM14

8. ferrochelatase (r_0436), EC 4.99.1.1
   iron(2+) + protoporphyrin => ferroheme b + 2 H+  (mitochondrion)
   Genes: HEM15

9. Heme O synthase (r_0531), EC 2.5.1.-
   farnesyl diphosphate + ferroheme b + H2O => diphosphate + heme o  (mitochondrion)
   Genes: COX10
   Evidence: PMID 11788607

10. heme O monooxygenase (r_0530), EC 1.18.1.6
   heme o + NADH + oxygen => H2O + heme a + NAD  (mitochondrion)
   Genes: COX15 or (ARH1 and YAH1)
   Evidence: PMID 11788607

11. Fe(II):oxygen oxidoreductase; Fe2+:oxygen oxidoreductase (r_4217), EC 1.16.3.1
   4 H+ + 4 iron(2+) + oxygen <=> 2 H2O + 4 iron(3+)  (mitochondrion)
   Genes: YFH1
   Note: added after new annotation (PR #142)

Genes: HEM1, HEM13, HEM15, COX15, ARH1, YAH1, COX10, HEM3, HEM2, HEM14, HEM12, HEM4, YFH1